One subsystem of Roseibacterium-elongatum (paromita98/RECONSTRUCTION-OF-GENOME-SCALE-METABOLIC-MODEL), a genome-scale metabolic model of Roseicyclus elongatus: 18 reactions and 3 genes.

reaction | equation | compartment | EC | gene rule | PMID
4-Hydroxybenzaldehyde:NADP+ oxidoreductase | H2O + NADP + p-Hydroxybenzaldehyde <=> 2 H+ + NADPH + 4-Hydroxybenzoate | cytosol | 1.2.1.7 | - | -
Aromatic alcohol:NAD+ oxidoreductase | NAD + Phenylcarbinol <=> H+ + NADH + Benzaldehyde | cytosol | 1.1.1.90 | - | -
benzaldehyde:NADP+ oxidoreductase | H2O + NADP + Benzaldehyde <=> 2 H+ + NADPH + Benzoate | cytosol | 1.2.1.7 | - | -
cyclohexanol:NAD+ oxidoreductase | H+ + NADH + Cyclohexanone <=> NAD + Hexalin | cytosol | 1.1.1.90 | - | -
Phenylethylalcohol:NAD+ oxidoreductase | NAD + 2-phenylethanol <=> H+ + NADH + alpha-Tolualdehyde | cytosol | 1.1.1.1 | - | -
4-Hydroxyphenylethanol:NAD+ oxidoreductase | NAD + Tyrosol <=> H+ + NADH + 4-Hydroxyphenylacetaldehyde | cytosol | 1.1.1.1 | - | -
p-Cumic alcohol:NAD+ oxidoreductase | NAD + p-Cumic alcohol <=> H+ + NADH + Cuminaldehyde | cytosol | 1.1.1.90 | - | -
4-Methylbenzyl alcohol:NAD+ oxidoreductase | NAD + 4-Tolylcarbinol <=> H+ + NADH + p-Tolualdehyde | cytosol | 1.1.1.90 | - | -
p-Methylbenzaldehyde:NADP+ oxidoreductase | H2O + NADP + p-Tolualdehyde <=> 2 H+ + NADPH + Toluate | cytosol | 1.2.1.28 | NZ_CP004372_1_1262286_1260907 or NZ_CP004372_1_2198510_2197071 or NZ_CP004372_1_3537400_3535985 | -
Benzaldehyde dehydrogenase | H2O + NAD + p-Tolualdehyde <=> 2 H+ + NADH + Toluate | cytosol | 1.2.1.7 | - | -
Benzyl alcohol dehydrogenase | NAD + 3-methylbenzylalcohol <=> H+ + NADH + m-Tolualdehyde | cytosol | 1.1.1.90 | - | -
rxn03935 | H2O + NADP + m-Tolualdehyde <=> 2 H+ + NADPH + m-toluate | cytosol | 1.2.1.28 | NZ_CP004372_1_1262286_1260907 or NZ_CP004372_1_2198510_2197071 or NZ_CP004372_1_3537400_3535985 | -
Benzaldehyde dehydrogenase | H2O + NAD + m-Tolualdehyde <=> 2 H+ + NADH + m-toluate | cytosol | 1.2.1.7 | - | -
rxn03650 | NAD + 2-Methylbenzyl alcohol <=> H+ + NADH + o-Tolualdehyde | cytosol | 1.1.1.90 | - | -
rxn03934 | H2O + NADP + o-Tolualdehyde <=> 2 H+ + NADPH + o-Toluate | cytosol | 1.2.1.28 | NZ_CP004372_1_1262286_1260907 or NZ_CP004372_1_2198510_2197071 or NZ_CP004372_1_3537400_3535985 | -
3-hydroxybenzaldehyde:NADP+ oxidoreductase | H2O + NADP + 3-Hydroxybenzaldehyde <=> 2 H+ + NADPH + 3-Hydroxybenzoate | cytosol | 1.2.1.7 | - | -
3-hydroxybenzoate,NADPH:oxygen oxidoreductase (4-hydroxylating) | H+ + O2 + NADPH + 3-Hydroxybenzoate => H2O + NADP + Protocatechuate | cytosol | 1.14.13.23 | - | -
3-hydroxybenzoate,NADH:oxygen oxidoreductase (6-hydroxylating) | H+ + O2 + NADH + 3-Hydroxybenzoate => H2O + NAD + Gentisate | cytosol | 1.14.13.24 | - | -

Genes: NZ_CP004372_1_1262286_1260907, NZ_CP004372_1_2198510_2197071, NZ_CP004372_1_3537400_3535985

Subsystem: m-cresol degradation